Ectocarpus_Saccharina_orthofinder (natJimenez/eukaryo_methods): glycogen degradation II
Organism: an organism or community that the file does not name
3 reactions and 5 genes.

reaction | equation | compartment | EC | gene rule | PMID
GLYCOPHOSPHORYL-RXN: phosphorylase | phosphate + a glycogen -> α-D-glucopyranose 1-phosphate + an α-limit dextrin | cytosol | - | CBJ28200.1 | -
PHOSPHOGLUCMUT-RXN: phosphoglucomutase | α-D-glucopyranose 1-phosphate <-> D-glucopyranose 6-phosphate | cytosol | - | (CBN79734.1) or (CBJ29496.1) or (CBJ48481.1) or (CBJ31711.1) | -
RXN-9025: phosphorylase | a debranched α-limit dextrin + phosphate -> α-D-glucopyranose 1-phosphate | cytosol | - | CBJ28200.1 | -